KBase model GCF_000812665.2: Reactions with no subsystem (part 2 of 2)
Organism: Falsihalocynthiibacter arcticus
189 reactions and 192 genes.

reaction | equation | compartment | EC | gene rule | PMID
4-methyl-hexanoyl-ACP:malonyl-[acyl-carrier-protein] C-acyltransferase (decarboxylating) | Malonyl-acyl-carrierprotein- + 4-methyl-hexanoyl-ACP → CO2 + ACP + 6-methyl-3-oxo-octanoyl-ACP | cytosol | 2.3.1.0 | RC74_RS01035 and RC74_RS15750 | -
6-methyl-3-oxo-octanoyl-ACP:NADP+ oxidoreductase | NADPH + H+ + 6-methyl-3-oxo-octanoyl-ACP ⇌ NADP + 6-methyl-3-hydroxy-octanoyl-ACP | cytosol | 1.1.1.0 | RC74_RS06480 and RC74_RS03380 and RC74_RS13830 and RC74_RS03370 and RC74_RS14925 and RC74_RS12840 and RC74_RS12060 and RC74_RS20100 and RC74_RS01770 and RC74_RS11720 and RC74_RS16395 | -
6-methyl-3-hydroxy-octanoyl-ACP hydro-lyase | 6-methyl-3-hydroxy-octanoyl-ACP → H2O + 6-methyl-trans-oct-2-enoyl-ACP | cytosol | 4.2.1.0 | - | -
6-methyl-trans-oct-2-enoyl-ACP:NAD+ oxidoreductase (A-specific) | NADH + H+ + 6-methyl-trans-oct-2-enoyl-ACP → NAD + 6-methyl-octanoyl-ACP | cytosol | 1.3.1.0 | RC74_RS15420 and RC74_RS02875 | -
6-methyl-octanoyl-ACP:malonyl-[acyl-carrier-protein] C-acyltransferase (decarboxylating) | Malonyl-acyl-carrierprotein- + 6-methyl-octanoyl-ACP → CO2 + ACP + 8-methyl-3-oxo-decanoyl-ACP | cytosol | 2.3.1.0 | RC74_RS01035 and RC74_RS15750 | -
8-methyl-3-oxo-decanoyl-ACP:NADP+ oxidoreductase | NADPH + H+ + 8-methyl-3-oxo-decanoyl-ACP ⇌ NADP + 8-methyl-3-hydroxy-decanoyl-ACP | cytosol | 1.1.1.0 | RC74_RS06480 and RC74_RS13830 and RC74_RS03380 and RC74_RS03370 and RC74_RS14925 and RC74_RS12840 and RC74_RS12060 and RC74_RS20100 and RC74_RS01770 and RC74_RS11720 and RC74_RS16395 | -
8-methyl-3-hydroxy-decanoyl-ACP hydro-lyase | 8-methyl-3-hydroxy-decanoyl-ACP → H2O + 8-methyl-trans-dec-2-enoyl-ACP | cytosol | 4.2.1.0 | - | -
8-methyl-trans-dec-2-enoyl-ACP:NAD+ oxidoreductase (A-specific) | NADH + H+ + 8-methyl-trans-dec-2-enoyl-ACP → NAD + 8-methyl-decanoyl-ACP | cytosol | 1.3.1.0 | RC74_RS15420 and RC74_RS02875 | -
8-methyl-decanoyl-ACP:malonyl-[acyl-carrier-protein] C-acyltransferase (decarboxylating) | Malonyl-acyl-carrierprotein- + 8-methyl-decanoyl-ACP → CO2 + ACP + 10-methyl-3-oxo-dodecanoyl-ACP | cytosol | 2.3.1.0 | RC74_RS01035 and RC74_RS15750 | -
10-methyl-3-oxo-dodecanoyl-ACP:NADP+ oxidoreductase | NADPH + H+ + 10-methyl-3-oxo-dodecanoyl-ACP ⇌ NADP + 10-methyl-3-hydroxy-dodecanoyl-ACP | cytosol | 1.1.1.0 | RC74_RS06480 and RC74_RS03380 and RC74_RS13830 and RC74_RS03370 and RC74_RS14925 and RC74_RS12840 and RC74_RS12060 and RC74_RS20100 and RC74_RS01770 and RC74_RS11720 and RC74_RS16395 | -
10-methyl-3-hydroxy-dodecanoyl-ACP hydro-lyase | 10-methyl-3-hydroxy-dodecanoyl-ACP → H2O + 10-methyl-trans-dodec-2-enoyl-ACP | cytosol | 4.2.1.0 | - | -
10-methyl-trans-dodec-2-enoyl-ACP:NAD+ oxidoreductase (A-specific) | NADH + H+ + 10-methyl-trans-dodec-2-enoyl-ACP → NAD + 10-methyl-dodecanoyl-ACP | cytosol | 1.3.1.0 | RC74_RS15420 and RC74_RS02875 | -
10-methyl-dodecanoyl-ACP:malonyl-[acyl-carrier-protein] C-acyltransferase (decarboxylating) | Malonyl-acyl-carrierprotein- + 10-methyl-dodecanoyl-ACP → CO2 + ACP + 12-methyl-3-oxo-tetra-decanoyl-ACP | cytosol | 2.3.1.0 | RC74_RS01035 and RC74_RS15750 | -
12-methyl-3-oxo-tetra-decanoyl-ACP:NADP+ oxidoreductase | NADPH + H+ + 12-methyl-3-oxo-tetra-decanoyl-ACP ⇌ NADP + 12-methyl-3-hydroxy-tetra-decanoyl-ACP | cytosol | 1.1.1.0 | RC74_RS06480 and RC74_RS03380 and RC74_RS13830 and RC74_RS03370 and RC74_RS14925 and RC74_RS12840 and RC74_RS12060 and RC74_RS20100 and RC74_RS01770 and RC74_RS11720 and RC74_RS16395 | -
12-methyl-3-hydroxy-tetra-decanoyl-ACP hydro-lyase | 12-methyl-3-hydroxy-tetra-decanoyl-ACP → H2O + 12-methyl-trans-tetra-dec-2-enoyl-ACP | cytosol | 4.2.1.0 | - | -
12-methyl-trans-tetra-dec-2-enoyl-ACP:NAD+ oxidoreductase (A-specific) | NADH + H+ + 12-methyl-trans-tetra-dec-2-enoyl-ACP → NAD + 12-methyl-tetra-decanoyl-ACP | cytosol | 1.3.1.0 | RC74_RS15420 and RC74_RS02875 | -
12-methyl-tetra-decanoyl-ACP:malonyl-[acyl-carrier-protein] C-acyltransferase (decarboxylating) | Malonyl-acyl-carrierprotein- + 12-methyl-tetra-decanoyl-ACP → CO2 + ACP + 14-methyl-3-oxo-hexa-decanoyl-ACP | cytosol | 2.3.1.0 | RC74_RS01035 and RC74_RS15750 | -
14-methyl-3-oxo-hexa-decanoyl-ACP:NADP+ oxidoreductase | NADPH + H+ + 14-methyl-3-oxo-hexa-decanoyl-ACP ⇌ NADP + 14-methyl-3-hydroxy-hexa-decanoyl-ACP | cytosol | 1.1.1.0 | RC74_RS06480 and RC74_RS13830 and RC74_RS03370 and RC74_RS14925 and RC74_RS12840 and RC74_RS12060 and RC74_RS20100 and RC74_RS16395 and RC74_RS01770 and RC74_RS11720 and RC74_RS03380 | -
14-methyl-3-hydroxy-hexa-decanoyl-ACP hydro-lyase | 14-methyl-3-hydroxy-hexa-decanoyl-ACP → H2O + 14-methyl-trans-hexa-dec-2-enoyl-ACP | cytosol | 4.2.1.0 | - | -
14-methyl-trans-hexa-dec-2-enoyl-ACP:NAD+ oxidoreductase (A-specific) | NADH + H+ + 14-methyl-trans-hexa-dec-2-enoyl-ACP → NAD + 14-methyl-hexa-decanoyl-ACP | cytosol | 1.3.1.0 | RC74_RS15420 and RC74_RS02875 | -
citrate hydroxymutase | Citrate ⇌ Isocitrate | cytosol | 4.2.1.3 | RC74_RS14545 | -
DNA replication | → DNA replication | cytosol | - | RC74_RS17220 and RC74_RS00315 and RC74_RS12135 and RC74_RS02475 and RC74_RS10555 and RC74_RS00610 and RC74_RS15705 and RC74_RS08170 and RC74_RS20270 and RC74_RS00650 and RC74_RS06910 and RC74_RS15700 and RC74_RS17335 and RC74_RS08610 and RC74_RS10790 and RC74_RS02710 and RC74_RS01345 and RC74_RS04395 and RC74_RS06915 and RC74_RS06930 | -
aminopeptidase | H2O + gly-asp-L ⇌ Glycine + L-Aspartate | cytosol | 3.4.13.18 | (RC74_RS04550 and RC74_RS11110) or RC74_RS19380 or RC74_RS17850 or RC74_RS20095 or RC74_RS04675 | -
Gly-Phe aminopeptidase | H2O + Gly-Phe ⇌ Glycine + L-Phenylalanine | cytosol | 3.4.11.2 | (RC74_RS04550 and RC74_RS11110) or RC74_RS19380 or RC74_RS17850 or RC74_RS20095 or RC74_RS04675 | -
aminopeptidase | H2O + L-alanylglycine ⇌ Glycine + L-Alanine | cytosol | 3.4.13.18 | (RC74_RS04550 and RC74_RS11110) or RC74_RS19380 or RC74_RS17850 or RC74_RS20095 or RC74_RS04675 | -
Gly-Try aminopeptidase | H2O + Gly-Tyr ⇌ Glycine + L-Tyrosine | cytosol | 3.4.11.2 | (RC74_RS04550 and RC74_RS11110) or RC74_RS19380 or RC74_RS17850 or RC74_RS20095 or RC74_RS04675 | -
aminopeptidase | H2O + Gly-Gln ⇌ Glycine + L-Glutamine | cytosol | 3.4.13.18 | (RC74_RS04550 and RC74_RS11110) or RC74_RS19380 or RC74_RS17850 or RC74_RS20095 or RC74_RS04675 | -
Gly-Cys aminopeptidase | H2O + Gly-Cys ⇌ Glycine + L-Cysteine | cytosol | 3.4.11.2 | (RC74_RS04550 and RC74_RS11110) or RC74_RS19380 or RC74_RS17850 or RC74_RS20095 or RC74_RS04675 | -
methionyl aminopeptidase | H2O + gly-glu-L ⇌ L-Glutamate + Glycine | cytosol | - | (RC74_RS04550 and RC74_RS11110) or RC74_RS19380 or RC74_RS17850 or RC74_RS20095 or RC74_RS04675 | -
10-Formyltetrahydrofolate:L-glutamate ligase (ADP-forming) | ATP + L-Glutamate + 10-Formyltetrahydrofolate → ADP + Phosphate + H+ + 10-Formyl-THF-L-glutamate | cytosol | 6.3.2.12, 6.3.2.17 | RC74_RS04610 | -
methionyl aminopeptidase | H2O + ala-L-glu-L ⇌ L-Glutamate + L-Alanine | cytosol | - | (RC74_RS04550 and RC74_RS11110) or RC74_RS19380 or RC74_RS17850 or RC74_RS20095 or RC74_RS04675 | -
4-Hydroxy-L-glutamate:2-oxoglutarate aminotransferase | 2-Oxoglutarate + 4-Hydroxy-L-glutamate ⇌ L-Glutamate + 4-Hydroxy-2-oxoglutarate | cytosol | 2.6.1.23 | RC74_RS08350 and RC74_RS16965 and RC74_RS15405 and RC74_RS07005 and RC74_RS00590 | -
gamma-glutamyltranspeptidase family protein | L-Glutamate + H+ + L-3-Cyanoalanine → H2O + CO2 + gamma-Glutamyl-3-aminopropiononitrile | cytosol | 2.3.2.2 | RC74_RS05360 and RC74_RS19215 | -
methionyl aminopeptidase | H2O + ala-L-Thr-L ⇌ L-Alanine + L-Threonine | cytosol | - | (RC74_RS04550 and RC74_RS11110) or RC74_RS19380 or RC74_RS17850 or RC74_RS20095 or RC74_RS04675 | -
aminopeptidase | H2O + Ala-Gln ⇌ L-Alanine + L-Glutamine | cytosol | 3.4.13.18 | (RC74_RS04550 and RC74_RS11110) or RC74_RS19380 or RC74_RS17850 or RC74_RS20095 or RC74_RS04675 | -
aminopeptidase | H2O + ala-L-asp-L ⇌ L-Alanine + L-Aspartate | cytosol | 3.4.13.18 | (RC74_RS04550 and RC74_RS11110) or RC74_RS19380 or RC74_RS17850 or RC74_RS20095 or RC74_RS04675 | -
aminopeptidase | H2O + Ala-His ⇌ L-Alanine + L-Histidine | cytosol | 3.4.13.18 | (RC74_RS04550 and RC74_RS11110) or RC74_RS19380 or RC74_RS17850 or RC74_RS20095 or RC74_RS04675 | -
methionyl aminopeptidase | H2O + H+ + met-L-ala-L ⇌ L-Alanine + L-Methionine | cytosol | - | (RC74_RS04550 and RC74_RS11110) or RC74_RS19380 or RC74_RS17850 or RC74_RS20095 or RC74_RS04675 | -
aminopeptidase | H2O + Gly-Met ⇌ Glycine + L-Methionine | cytosol | 3.4.13.18 | (RC74_RS04550 and RC74_RS11110) or RC74_RS19380 or RC74_RS17850 or RC74_RS20095 or RC74_RS04675 | -
Gly-Leu aminopeptidase | H2O + Gly-Leu ⇌ Glycine + L-Leucine | cytosol | 3.4.11.2 | (RC74_RS04550 and RC74_RS11110) or RC74_RS19380 or RC74_RS17850 or RC74_RS20095 or RC74_RS04675 | -
methionyl aminopeptidase | H2O + gly-asn-L ⇌ Glycine + L-Asparagine | cytosol | - | (RC74_RS04550 and RC74_RS11110) or RC74_RS19380 or RC74_RS17850 or RC74_RS20095 or RC74_RS04675 | -
L-phenylalanine,tetrahydrobiopterin:oxygen oxidoreductase(4-hydroxylating) | O2 + L-Phenylalanine + Tetrahydrobiopterin → L-Tyrosine + 4a-Hydroxytetrahydrobiopterin | cytosol | 1.14.16.1 | RC74_RS19500 | -
4a-hydroxytetrahydrobiopterin hydro-lyase | 4a-Hydroxytetrahydrobiopterin ⇌ H2O + Dihydrobiopterin | cytosol | 4.2.1.96 | RC74_RS19495 | -
NAD kinase (dTTP) | NAD + TTP ⇌ NADP + H+ + dTDP | cytosol | 2.7.1.23 | RC74_RS02185 | -
methionyl aminopeptidase | H2O + gly-pro-L → Glycine + L-Proline | cytosol | - | (RC74_RS04550 and RC74_RS11110) or RC74_RS19380 or RC74_RS17850 or RC74_RS20095 or RC74_RS04675 | -
FACOAL150(anteiso) | ATP + CoA + fa4 → PPi + AMP + fa4coa | cytosol | 6.2.1.3 | RC74_RS05190 and RC74_RS12065 and RC74_RS02050 and RC74_RS07780 and RC74_RS11290 and RC74_RS13305 | -
NCAIR synthetase and NCAIR mutase | ATP + H2CO3 + AIR → ADP + Phosphate + H+ + 5'-Phosphoribosyl-4-carboxy-5-aminoimidazole | cytosol | - | RC74_RS01120 and RC74_RS01125 | -
14-methyl-trans-pentadec-2-enoyl-ACP:NAD+ oxidoreductase (A-specific) | NADH + H+ + 14-methyl-trans-pentadec-2-enoyl-ACP → NAD + 14-methyl-pentadecanoyl-ACP | cytosol | 1.3.1.0 | RC74_RS15420 and RC74_RS02875 | -
Acetyl-CoA:carbon-dioxide ligase (ADP-forming) | Acetyl-CoA + Carboxybiotin-carboxyl-carrier protein → Malonyl-CoA + Holo-[carboxylase] | cytosol | 6.4.1.2 | RC74_RS08495 and RC74_RS04605 | -
10-methyl-trans-undec-2-enoyl-ACP:NAD+ oxidoreductase (A-specific) | NADH + H+ + 10-methyl-trans-undec-2-enoyl-ACP → NAD + 10-methyl-undecanoyl-ACP | cytosol | 1.3.1.0 | RC74_RS15420 and RC74_RS02875 | -
10-methyl-undecanoyl-ACP:malonyl-[acyl-carrier-protein] C-acyltransferase (decarboxylating) | Malonyl-acyl-carrierprotein- + 10-methyl-undecanoyl-ACP → CO2 + ACP + 12-methyl-3-oxo-tridecanoyl-ACP | cytosol | 2.3.1.0 | RC74_RS01035 and RC74_RS15750 | -
12-methyl-3-oxo-tridecanoyl-ACP:NADP+ oxidoreductase | NADPH + H+ + 12-methyl-3-oxo-tridecanoyl-ACP ⇌ NADP + 12-methyl-3-hydroxy-tridecanoyl-ACP | cytosol | 1.1.1.0 | RC74_RS06480 and RC74_RS13830 and RC74_RS03380 and RC74_RS03370 and RC74_RS14925 and RC74_RS12840 and RC74_RS12060 and RC74_RS20100 and RC74_RS01770 and RC74_RS11720 and RC74_RS16395 | -
6-methyl-trans-hept-2-enoyl-ACP:NAD+ oxidoreductase (A-specific) | NADH + H+ + 6-methyl-trans-hept-2-enoyl-ACP → NAD + 6-methyl-heptanoyl-ACP | cytosol | 1.3.1.0 | RC74_RS15420 and RC74_RS02875 | -
6-methyl-heptanoyl-ACP:malonyl-[acyl-carrier-protein] C-acyltransferase (decarboxylating) | Malonyl-acyl-carrierprotein- + 6-methyl-heptanoyl-ACP → CO2 + ACP + 8-methyl-3-oxo-nonanoyl-ACP | cytosol | 2.3.1.0 | RC74_RS01035 and RC74_RS15750 | -
8-methyl-3-oxo-nonanoyl-ACP:NADP+ oxidoreductase | NADPH + H+ + 8-methyl-3-oxo-nonanoyl-ACP ⇌ NADP + 8-methyl-3-hydroxy-nonanoyl-ACP | cytosol | 1.1.1.0 | RC74_RS06480 and RC74_RS03380 and RC74_RS13830 and RC74_RS03370 and RC74_RS14925 and RC74_RS12840 and RC74_RS12060 and RC74_RS20100 and RC74_RS01770 and RC74_RS11720 and RC74_RS16395 | -
guanylate kinase (GMP:dATP) | H+ + dATP + GMP ⇌ GDP + dADP | cytosol | - | RC74_RS16630 | -
RNA transcription | → RNA transcription | cytosol | - | RC74_RS05985 and RC74_RS04335 and RC74_RS04330 and RC74_RS14785 and RC74_RS10560 and RC74_RS03860 and RC74_RS06065 and RC74_RS04030 and RC74_RS04140 | -
Ferrocytochrome-c:oxygen oxidoreductase | O2 + 4 H+ + 4 Cytochrome c2+ ⇌ 2 H2O + 4 Cytochrome c3+ | cytosol | 1.7.2.1, 1.9.3.1 | RC74_RS08700 or RC74_RS08695 or RC74_RS08690 or RC74_RS02435 | -
aldehyde dehydrogenase (aminoacetaldehyde, NAD) | H2O + NAD + Aminoacetaldehyde → NADH + Glycine + 2 H+ | cytosol | - | RC74_RS13800 and RC74_RS03355 and RC74_RS09045 and RC74_RS13635 and RC74_RS14170 and RC74_RS03325 and RC74_RS03920 and RC74_RS13680 | -
aminopeptidase | H2O + Ala-Leu → L-Alanine + L-Leucine | cytosol | 3.4.13.18 | (RC74_RS04550 and RC74_RS11110) or RC74_RS19380 or RC74_RS17850 or RC74_RS20095 or RC74_RS04675 | -
FACOAL170(anteiso) | ATP + CoA + fa12 → PPi + AMP + fa12coa | cytosol | 6.2.1.3 | RC74_RS05190 and RC74_RS12065 and RC74_RS02050 and RC74_RS07780 and RC74_RS11290 and RC74_RS13305 | -
2-octaprenyl-6-methoxyphenol hydroxylase | O2 + 2-Octaprenyl-6-methoxyphenol → H2O + 2-Octaprenyl-6-methoxy-1,4-benzoquinone | cytosol | - | RC74_RS00180 and RC74_RS05400 | -
Protein biosynthesis | → Protein biosynthesis | cytosol | - | RC74_RS05460 and RC74_RS08260 and RC74_RS04345 and RC74_RS10105 and RC74_RS04180 and RC74_RS15760 and RC74_RS01295 and RC74_RS09110 and RC74_RS16955 and RC74_RS00870 and RC74_RS08540 and RC74_RS05150 and RC74_RS04260 and RC74_RS04200 and RC74_RS17435 and RC74_RS16960 and RC74_RS14495 and RC74_RS09505 and RC74_RS15685 and RC74_RS08555 and RC74_RS14895 and RC74_RS03870 and RC74_RS04025 and RC74_RS02740 and RC74_RS04150 and RC74_RS04145 and RC74_RS08545 and RC74_RS15055 and RC74_RS04210 and RC74_RS02625 and RC74_RS05305 and RC74_RS04265 and RC74_RS04350 and RC74_RS18145 and RC74_RS03840 and RC74_RS03875 and RC74_RS04255 and RC74_RS04295 and RC74_RS06805 and RC74_RS10215 and RC74_RS04315 and RC74_RS00935 and RC74_RS04290 and RC74_RS04285 and RC74_RS14890 and RC74_RS04310 and RC74_RS15810 and RC74_RS16715 and RC74_RS04280 and RC74_RS04215 and RC74_RS02245 and RC74_RS04250 and RC74_RS04190 and RC74_RS20110 and RC74_RS15345 and RC74_RS04340 and RC74_RS04185 and RC74_RS04195 and RC74_RS04245 and RC74_RS04205 and RC74_RS06905 and RC74_RS01330 and RC74_RS04165 and RC74_RS00940 and RC74_RS14900 and RC74_RS17430 and RC74_RS04225 and RC74_RS01020 and RC74_RS08535 and RC74_RS04220 and RC74_RS00230 and RC74_RS00500 and RC74_RS04135 and RC74_RS04175 | -
Adenosine 3',5'-bisphosphate 3'-phosphohydrolase | H2O + Adenosine 3-5-bisphosphate → Phosphate + AMP | cytosol | 3.1.3.7 | RC74_RS06130 | -
2-Acetolactate methylmutase | ALCTT ⇌ 2-Oxo-3-hydroxyisovalerate | cytosol | 5.4.99.3 | RC74_RS00195 | -
3-Oxooctodecanoyl-ACP:malonyl-[acyl-carrier-protein] C-acyltransferase (decarboxylating) | hexadecanoyl-acp + Malonyl-acyl-carrierprotein- → CO2 + ACP + 3-Oxooctodecanoyl-ACP | cytosol | 2.3.1.0 | RC74_RS01035 and RC74_RS15750 | -
3-Hydroxyoctodecanoyl-ACP:NADP+ oxidoreductase | NADPH + H+ + 3-Oxooctodecanoyl-ACP ⇌ NADP + 3-Hydroxyoctodecanoyl-ACP | cytosol | 1.1.1.0 | RC74_RS06480 and RC74_RS13830 and RC74_RS03370 and RC74_RS14925 and RC74_RS12840 and RC74_RS12060 and RC74_RS20100 and RC74_RS16395 and RC74_RS01770 and RC74_RS11720 and RC74_RS03380 | -
rxn04132 | H2O + 5-Hydroxyisourate → CO2 + H+ + (R)-Allantoin | cytosol | - | - | -
D-glucose aldose-ketose-isomerase | D-Glucose ⇌ D-Fructose | cytosol | 5.3.1.5 | RC74_RS03065 | -
ATP:D-fructose 6-phosphotransferase | ATP + D-Fructose ⇌ ADP + H+ + D-fructose-6-phosphate | cytosol | 2.7.1.1, 2.7.1.4 | RC74_RS08870 | -
D-glucose-6-phosphate aldose-ketose-isomerase | D-glucose-6-phosphate ⇌ D-fructose-6-phosphate | cytosol | 5.3.1.9 | RC74_RS15880 | -
ATP:5-dehydro-2-deoxy-D-gluconate 6-phosphotransferase | ATP + DKH ⇌ ADP + H+ + DKHP | cytosol | - | RC74_RS07680 | -
FACOAL140(ISO) | ATP + CoA + fa1 → PPi + AMP + fa1coa | cytosol | 6.2.1.3 | RC74_RS05190 and RC74_RS12065 and RC74_RS02050 and RC74_RS07780 and RC74_RS11290 and RC74_RS13305 | -
4-methyl-trans-pent-2-enoyl-ACP:NAD+ oxidoreductase (A-specific) | NADH + H+ + 4-methyl-trans-pent-2-enoyl-ACP → NAD + 4-methyl-pentanoyl-ACP | cytosol | 1.3.1.0 | RC74_RS15420 and RC74_RS02875 | -
4-methyl-pentanoyl-ACP:malonyl-[acyl-carrier-protein] C-acyltransferase (decarboxylating) | Malonyl-acyl-carrierprotein- + 4-methyl-pentanoyl-ACP → CO2 + ACP + 6-methyl-3-oxo-heptanoyl-ACP | cytosol | 2.3.1.0 | RC74_RS01035 and RC74_RS15750 | -
6-methyl-3-oxo-heptanoyl-ACP:NADP+ oxidoreductase | NADPH + H+ + 6-methyl-3-oxo-heptanoyl-ACP ⇌ NADP + 6-methyl-3-hydroxy-heptanoyl-ACP | cytosol | 1.1.1.0 | RC74_RS06480 and RC74_RS13830 and RC74_RS03370 and RC74_RS14925 and RC74_RS12840 and RC74_RS12060 and RC74_RS20100 and RC74_RS16395 and RC74_RS01770 and RC74_RS11720 and RC74_RS03380 | -
12-methyl-trans-tridec-2-enoyl-ACP:NAD+ oxidoreductase (A-specific) | NADH + H+ + 12-methyl-trans-tridec-2-enoyl-ACP → NAD + 12-methyl-tridecanoyl-ACP | cytosol | 1.3.1.0 | RC74_RS15420 and RC74_RS02875 | -
12-methyl-tridecanoyl-ACP:malonyl-[acyl-carrier-protein] C-acyltransferase (decarboxylating) | Malonyl-acyl-carrierprotein- + 12-methyl-tridecanoyl-ACP → CO2 + ACP + 14-methyl-3-oxo-pentadecanoyl-ACP | cytosol | 2.3.1.0 | RC74_RS01035 and RC74_RS15750 | -
14-methyl-3-oxo-pentadecanoyl-ACP:NADP+ oxidoreductase | NADPH + H+ + 14-methyl-3-oxo-pentadecanoyl-ACP ⇌ NADP + 14-methyl-3-hydroxy-pentadecanoyl-ACP | cytosol | 1.1.1.0 | RC74_RS06480 and RC74_RS03380 and RC74_RS13830 and RC74_RS03370 and RC74_RS14925 and RC74_RS12840 and RC74_RS12060 and RC74_RS20100 and RC74_RS01770 and RC74_RS11720 and RC74_RS16395 | -
peptide-methionine:thioredoxin-disulfide S-oxidoreductase | H2O + trdox + Peptide-L-methionine ⇌ trdrd + Peptide-L-methionine (R)-S-oxide | cytosol | 1.8.4.12 | RC74_RS15775 and RC74_RS05040 | -
Glycerone phosphate phosphohydrolase (alkaline optimum) | H2O + Glycerone-phosphate → Phosphate + Glycerone | cytosol | 3.1.3.1, 3.1.3.2 | RC74_RS06405 and RC74_RS20525 and RC74_RS13990 and RC74_RS12050 and RC74_RS21390 and RC74_RS18670 | -
glycerol-3-phosphate: acyl-coa acyltransferase (16:0) | H+ + Glycerol-3-phosphate + Palmitoyl-CoA → CoA + 1-hexadecanoyl-sn-glycerol 3-phosphate | cytosol | 2.3.1.15 | RC74_RS08010 and RC74_RS15755 | -
palmitoyl-1-acylglycerol-3-phosphate O-acyltransferase | Palmitoyl-CoA + 1-hexadecanoyl-sn-glycerol 3-phosphate → CoA + 1,2-dihexadecanoyl-sn-glycerol 3-phosphate | cytosol | 2.3.1.51 | RC74_RS17390 | -
FACOAL170(ISO) | ATP + CoA + fa11 → PPi + AMP + fa11coa | cytosol | 6.2.1.3 | RC74_RS05190 and RC74_RS12065 and RC74_RS02050 and RC74_RS07780 and RC74_RS11290 and RC74_RS13305 | -
FACOAL150(ISO) | ATP + CoA + fa3 → PPi + AMP + fa3coa | cytosol | 6.2.1.3 | RC74_RS05190 and RC74_RS12065 and RC74_RS02050 and RC74_RS11290 and RC74_RS07780 and RC74_RS13305 | -
Dihydrolipoamide:NAD+ oxidoreductase | NAD + Dihydrolipoamide ⇌ NADH + H+ + Lipoamide | cytosol | 1.8.1.4 | RC74_RS15190 or RC74_RS09310 | -
8-methyl-trans-non-2-enoyl-ACP:NAD+ oxidoreductase (A-specific) | NADH + H+ + 8-methyl-trans-non-2-enoyl-ACP → NAD + 8-methyl-nonanoyl-ACP | cytosol | 1.3.1.0 | RC74_RS15420 and RC74_RS02875 | -
8-methyl-nonanoyl-ACP:malonyl-[acyl-carrier-protein] C-acyltransferase (decarboxylating) | Malonyl-acyl-carrierprotein- + 8-methyl-nonanoyl-ACP → CO2 + ACP + 10-methyl-3-oxo-undecanoyl-ACP | cytosol | 2.3.1.0 | RC74_RS01035 and RC74_RS15750 | -
10-methyl-3-oxo-undecanoyl-ACP:NADP+ oxidoreductase | NADPH + H+ + 10-methyl-3-oxo-undecanoyl-ACP ⇌ NADP + 10-methyl-3-hydroxy-undecanoyl-ACP | cytosol | 1.1.1.0 | RC74_RS06480 and RC74_RS13830 and RC74_RS03370 and RC74_RS14925 and RC74_RS12840 and RC74_RS12060 and RC74_RS20100 and RC74_RS16395 and RC74_RS01770 and RC74_RS11720 and RC74_RS03380 | -
rxn04133 | H2O + 5-Hydroxyisourate → CO2 + H+ + Allantoin | cytosol | - | - | -
Acetamide amidohydrolase | H2O + Acetamide → NH3 + Acetate | cytosol | 3.5.1.4 | RC74_RS06035 and RC74_RS12420 | -
trans-Octodec-2-enoyl-ACP:NAD+ oxidoreductase (A-specific) | NADH + H+ + trans-Octodec-2-enoyl-ACP → NAD + Octodecanoyl-ACP | cytosol | 1.3.1.0 | RC74_RS15420 and RC74_RS02875 | -
2-octaprenylphenol hydroxylase | O2 + 2 2-Octaprenylphenol → 2 2-Octaprenyl-6-hydroxyphenol | cytosol | - | - | -
rxn12008 | Isopentenyldiphosphate + all-trans-Heptaprenyl diphosphate → PPi + H+ + Farnesylfarnesylgeraniol | cytosol | 2.5.1.- | - | -
menaquinone biosynthesis protein-related | 2-Oxoglutarate + H+ + Isochorismate → CO2 + Pyruvate + SHCHC | cytosol | 2.5.1.64, 4.1.1.71, 4.1.3.- | - | -
2-Acetolactate pyruvate-lyase (carboxylating) | TPP + ALCTT ⇌ Pyruvate + 2-Hydroxyethyl-ThPP | cytosol | 2.2.1.6 | RC74_RS15530 and RC74_RS15525 | -
(S)-2-Aceto-2-hydroxybutanoate pyruvate-lyase (carboxylating) | 2-Oxobutyrate + 2-Hydroxyethyl-ThPP ⇌ TPP + 2-Aceto-2-hydroxybutanoate | cytosol | 2.2.1.6 | RC74_RS15530 and RC74_RS15525 | -
S-Adenosyl-L-methionine hydrolase | H+ + 5-Methylthioadenosine + L-Homoserine → H2O + S-Adenosyl-L-methionine | cytosol | 3.3.1.2 | - | -
Spermidine synthase | S-Adenosyl-L-methionine + Putrescine → CO2 + 5-Methylthioadenosine + Spermidine | cytosol | - | - | -